A KEGG organism pathway
Organism: Streptomyces aurantiacus (Prokaryotes > Bacteria > Actinomycetota > Streptomyces) (part 6 of 10)
Genes are placed on KEGG's reference pathway by orthology. The organism may not use every step.

Further reactions
* Ultra-long-chain di-unsaturated trans-2-enoyl-[acyl-carrier protein] <=> Ultra-long-chain di-unsaturated acyl-[acyl-carrier protein]. Ultra-long-chain di-unsaturated acyl-[acyl-carrier protein] + NAD+ <=> Ultra-long-chain di-unsaturated trans-2-enoyl-[acyl-carrier protein] + NADH + H+ (R13273, EC 1.3.1.118). Catalysed by meromycolic acid enoyl-[acyl-carrier protein] reductase: GCM10017557_64480.
* 2-Hydroxymuconate <=> gamma-Oxalocrotonate (R03966, EC 5.3.2.6). Catalysed by 4-oxalocrotonate tautomerase: GCM10017557_79420.
* 2-Hydroxymuconate semialdehyde <=> 2-Hydroxy-2,4-pentadienoate. 2-Hydroxy-2,4-pentadienoate + Formate <=> 2-Hydroxymuconate semialdehyde + H2O (R02604, EC 3.7.1.9). Catalysed by 2-hydroxymuconate-semialdehyde hydrolase: GCM10017557_80400.
* 2-Hydroxy-5-methyl-cis,cis-muconate <=> 2-Oxo-5-methyl-cis-muconate (R05389, EC 5.3.2.6). Catalysed by 4-oxalocrotonate tautomerase: GCM10017557_79420.
* 2-Hydroxy-5-methyl-cis,cis-muconic semialdehyde <=> 2-Hydroxy-cis-hex-2,4-dienoate. 2-Hydroxy-5-methyl-cis,cis-muconic semialdehyde + H2O <=> Formate + 2-Hydroxy-cis-hex-2,4-dienoate (R05865, EC 3.7.1.9). Catalysed by 2-hydroxymuconate-semialdehyde hydrolase: GCM10017557_80400.
* OPC8-CoA <=> trans-2-Enoyl-OPC8-CoA. OPC8-CoA + FAD <=> trans-2-Enoyl-OPC8-CoA + FADH2 (R07888, EC 1.3.3.6). Catalysed by acyl-CoA oxidase: GCM10017557_33380.
* 3-Oxo-OPC8-CoA <=> OPC6-CoA. OPC6-CoA + Acetyl-CoA <=> CoA + 3-Oxo-OPC8-CoA (R07891, EC 2.3.1.16). Catalysed by acetyl-CoA acyltransferase: fadA5, atoB, GCM10017557_18260.
* OPC6-CoA <=> trans-2-Enoyl-OPC6-CoA. OPC6-CoA + FAD <=> trans-2-Enoyl-OPC6-CoA + FADH2 (R07892, EC 1.3.3.6). Catalysed by acyl-CoA oxidase: GCM10017557_33380.
* 3-Oxo-OPC6-CoA <=> OPC4-CoA. OPC4-CoA + Acetyl-CoA <=> CoA + 3-Oxo-OPC6-CoA (R07895, EC 2.3.1.16). Catalysed by acetyl-CoA acyltransferase: fadA5, atoB, GCM10017557_18260.
* OPC4-CoA <=> trans-2-Enoyl-OPC4-CoA. OPC4-CoA + FAD <=> trans-2-Enoyl-OPC4-CoA + FADH2 (R07896, EC 1.3.3.6). Catalysed by acyl-CoA oxidase: GCM10017557_33380.
* 3-Oxo-OPC4-CoA <=> (+)-7-Isojasmonic acid CoA. (+)-7-Isojasmonic acid CoA + Acetyl-CoA <=> CoA + 3-Oxo-OPC4-CoA (R07899, EC 2.3.1.16). Catalysed by acetyl-CoA acyltransferase: fadA5, atoB, GCM10017557_18260.
* Acetoacetyl-CoA <=> (R)-3-Hydroxybutanoyl-CoA. (R)-3-Hydroxybutanoyl-CoA + NADP+ <=> Acetoacetyl-CoA + NADPH + H+ (R01977, EC 1.1.1.36). Catalysed by acetoacetyl-CoA reductase: phbB (GCM10017557_73930).
* (2S)-Ethylmalonyl-CoA <=> (2R)-Ethylmalonyl-CoA (R09979, EC 5.1.99.1). Catalysed by methylmalonyl-CoA/ethylmalonyl-CoA epimerase: GCM10017557_25220.
* (2R)-Ethylmalonyl-CoA <=> (2S)-Methylsuccinyl-CoA (R09292, EC 5.4.99.63). Catalysed by ethylmalonyl-CoA mutase: GCM10017557_14290.
* 2-Oxoglutarate <=> L-Glutamate. L-Glutamate + NADP+ + H2O <=> 2-Oxoglutarate + Ammonia + NADPH + H+ (R00248, EC 1.4.1.13, 1.4.1.3). Catalysed by glutamate dehydrogenase (NAD(P)+): GCM10017557_11270; glutamate synthase (NADPH) large chain: GCM10017557_61720; glutamate synthase (NADPH) small chain: gltD (GCM10017557_61730), GCM10017557_62660.
* D-Erythrose 4-phosphate + Glycerone phosphate <=> Sedoheptulose 1,7-bisphosphate. Sedoheptulose 1,7-bisphosphate <=> Glycerone phosphate + D-Erythrose 4-phosphate (R01829, EC 4.1.2.13). Catalysed by fructose-bisphosphate aldolase, class II: GCM10017557_02030, fba.
* Geranylgeranyl diphosphate <=> Prephytoene diphosphate. 2 Geranylgeranyl diphosphate <=> Diphosphate + Prephytoene diphosphate (R02065, EC 2.5.1.32). Catalysed by 15-cis-phytoene synthase: crtB (GCM10017557_08550), GCM10017557_11430, crtB (GCM10017557_58270).
* Prephytoene diphosphate <=> 15-cis-Phytoene. Prephytoene diphosphate <=> Diphosphate + 15-cis-Phytoene (R04218, EC 2.5.1.32). Catalysed by 15-cis-phytoene synthase: crtB, GCM10017557_11430.
* trans-Anhydromevalonate 5-phosphate <=> Isopentenyl phosphate. trans-Anhydromevalonate 5-phosphate <=> Isopentenyl phosphate + CO2 (R12895, EC 4.1.1.126). Catalysed by flavin prenyltransferase: ubiX (GCM10017557_47830).
* Chorismate <=> 2-Amino-2-deoxyisochorismate. 2-Amino-2-deoxyisochorismate + L-Glutamate <=> Chorismate + L-Glutamine (R08956, EC 2.6.1.86). Catalysed by 2-amino-4-deoxychorismate synthase: phzE1 (GCM10017557_24340), GCM10017557_60800.
* 2-Amino-2-deoxyisochorismate <=> (5S,6S)-6-Amino-5-hydroxycyclohexa-1,3-diene-1-carboxylate. 2-Amino-2-deoxyisochorismate + H2O <=> (5S,6S)-6-Amino-5-hydroxycyclohexa-1,3-diene-1-carboxylate + Pyruvate (R11463, EC 3.3.2.15). Catalysed by trans-2,3-dihydro-3-hydroxyanthranilic acid synthase: phzD1 (GCM10017557_24350).
* Dolichyl phosphate D-mannose + [Protein]-L-serine <=> (Man)1 (Ser/Thr)1. Dolichyl phosphate D-mannose + [Protein]-L-serine <=> Dolichyl phosphate + G13027 (R07620, EC 2.4.1.109). Catalysed by dolichyl-phosphate-mannose-protein mannosyltransferase: GCM10017557_32780.
* Chorismate <=> Isochorismate (R01717, EC 5.4.4.2). Catalysed by isochorismate synthase: dhbC (GCM10017557_45830).
* (1R,6R)-6-Hydroxy-2-succinylcyclohexa-2,4-diene-1-carboxylate <=> 2-Succinylbenzoate. 2-Succinylbenzoate + H2O <=> (1R,6R)-6-Hydroxy-2-succinylcyclohexa-2,4-diene-1-carboxylate (R04031, EC 4.2.1.113). Catalysed by o-succinylbenzoate synthase: menC (GCM10017557_01680).
* D-Glycerate <=> 2-Phospho-D-glycerate. D-Glycerate + ATP <=> 2-Phospho-D-glycerate + ADP (R08572, EC 2.7.1.165). Catalysed by glycerate 2-kinase: GCM10017557_14410.
* N6-(L-1,3-Dicarboxypropyl)-L-lysine <=> L-Lysine. N6-(L-1,3-Dicarboxypropyl)-L-lysine + NAD+ + H2O <=> L-Lysine + 2-Oxoglutarate + NADH + H+ (R00715, EC 1.5.1.7). Catalysed by saccharopine dehydrogenase (NAD+, L-lysine forming): sdh (GCM10017557_34240).
* UDP-N-acetyl-alpha-D-glucosamine <=> UDP-3-O-(3-hydroxytetradecanoyl)-N-acetylglucosamine. (3R)-3-Hydroxytetradecanoyl-[acyl-carrier protein] + UDP-N-acetyl-alpha-D-glucosamine <=> Acyl-carrier protein + UDP-3-O-(3-hydroxytetradecanoyl)-N-acetylglucosamine (R04567, EC 2.3.1.129). Catalysed by UDP-N-acetylglucosamine acyltransferase: GCM10017557_53620.
* Pretetramid <=> 6-Methylpretetramide. S-Adenosyl-L-methionine + Pretetramid <=> S-Adenosyl-L-homocysteine + 6-Methylpretetramide (R09189, EC 2.1.1.-). Catalysed by C-methyltransferase: GCM10017557_73840.
* 6-Methylpretetramide <=> 4-Hydroxy-6-methylpretetramide. 6-Methylpretetramide + NADPH + Oxygen + H+ <=> 4-Hydroxy-6-methylpretetramide + NADP+ + H2O (R05463, EC 1.14.13.232). Catalysed by 6-methylpretetramide 4-monooxygenase: GCM10017557_73860.
* 4-Hydroxy-6-methylpretetramide <=> 4-Keto-anhydrotetracycline. 4-Hydroxy-6-methylpretetramide + NADPH + Oxygen + H+ <=> 4-Keto-anhydrotetracycline + NADP+ + H2O (R05462, EC 1.14.13.233). Catalysed by 6-methylpretetramide 4-monooxygenase / 4-hydroxy-6-methylpretetramide 12a-monooxygenase: GCM10017557_73940.
* 6-Methylpretetramide <=> 4-Keto-anhydrotetracycline. 6-Methylpretetramide + 2 NADPH + 2 H+ + 2 Oxygen <=> 4-Keto-anhydrotetracycline + 2 NADP+ + 2 H2O (R09190, EC 1.14.13.232, 1.14.13.233). Catalysed by 6-methylpretetramide 4-monooxygenase / 4-hydroxy-6-methylpretetramide 12a-monooxygenase: GCM10017557_73940.
* 2-Phosphoglycolate <=> Glycolate. 2-Phosphoglycolate + H2O <=> Glycolate + Orthophosphate (R01334, EC 3.1.3.18). Catalysed by phosphoglycolate phosphatase: GCM10017557_37440, GCM10017557_38690.
* Glycolate + Oxygen <=> Glyoxylate + Hydrogen peroxide (R00475, EC 1.1.3.15). Catalysed by glycolate dehydrogenase FAD-linked subunit: GCM10017557_51540.
* Malonyl-[acp] methyl ester <=> 3-Ketoglutaryl-[acp] methyl ester. Malonyl-[acp] methyl ester + Malonyl-[acyl-carrier protein] <=> 3-Ketoglutaryl-[acp] methyl ester + CO2 + Acyl-carrier protein (R10115, EC 2.3.1.179). Catalysed by 3-oxoacyl-[acyl-carrier-protein] synthase II: GCM10017557_25830, GCM10017557_57520.
* 3-Ketoglutaryl-[acp] methyl ester <=> 3-Hydroxyglutaryl-[acp] methyl ester. 3-Ketoglutaryl-[acp] methyl ester + NADPH + H+ <=> 3-Hydroxyglutaryl-[acp] methyl ester + NADP+ (R10116, EC 1.1.1.100). Catalysed by 3-oxoacyl-[acyl-carrier protein] reductase: GCM10017557_01000, GCM10017557_01350, GCM10017557_04030, GCM10017557_14890, fabG, GCM10017557_26540, GCM10017557_31320, GCM10017557_38580, GCM10017557_64230, GCM10017557_64470, GCM10017557_69910, GCM10017557_73850, GCM10017557_79410, GCM10017557_80060, GCM10017557_80760, GCM10017557_81400.
* Glutaryl-[acp] methyl ester <=> 3-Ketopimeloyl-[acp] methyl ester. Glutaryl-[acp] methyl ester + Malonyl-[acyl-carrier protein] <=> 3-Ketopimeloyl-[acp] methyl ester + CO2 + Acyl-carrier protein (R10119, EC 2.3.1.179). Catalysed by 3-oxoacyl-[acyl-carrier-protein] synthase II: GCM10017557_25830, GCM10017557_57520.
* 3-Ketopimeloyl-[acp] methyl ester <=> 3-Hydroxypimeloyl-[acp] methyl ester. 3-Ketopimeloyl-[acp] methyl ester + NADPH + H+ <=> 3-Hydroxypimeloyl-[acp] methyl ester + NADP+ (R10120, EC 1.1.1.100). Catalysed by 3-oxoacyl-[acyl-carrier protein] reductase: GCM10017557_01000, GCM10017557_01350, GCM10017557_04030, GCM10017557_14890, fabG, GCM10017557_26540, GCM10017557_31320, GCM10017557_38580, GCM10017557_64230, GCM10017557_64470, GCM10017557_69910, GCM10017557_73850, GCM10017557_79410, GCM10017557_80060, GCM10017557_80760, GCM10017557_81400.
* 4-Methoxy-2,2'-bipyrrole-5-carbaldehyde + 2-Methyl-3-n-amyl-pyrrole <=> Prodigiosin. 4-Methoxy-2,2'-bipyrrole-5-carbaldehyde + 2-Methyl-3-n-amyl-pyrrole + ATP <=> Prodigiosin + ADP + Orthophosphate (R11662). Catalysed by prodigiosin/undecylprodigiosin synthetase: GCM10017557_78100.
* Uridine <=> alpha-D-Ribose 1-phosphate. Uridine + Orthophosphate <=> Uracil + alpha-D-Ribose 1-phosphate (R01876, EC 2.4.2.3). Catalysed by uridine phosphorylase: GCM10017557_66510.
* D-Ribulose 1-phosphate <=> Glycerone phosphate. D-Ribulose 1-phosphate <=> Glycerone phosphate + Glycolaldehyde (R12696, EC 4.1.2.17). Catalysed by L-fuculose-phosphate aldolase: GCM10017557_64140.
* Demethylmenaquinol <=> Menaquinol. Demethylmenaquinol + S-Adenosyl-L-methionine <=> Menaquinol + S-Adenosyl-L-homocysteine (R09736, EC 2.1.1.163). Catalysed by demethylmenaquinone methyltransferase / 2-methoxy-6-polyprenyl-1,4-benzoquinol methylase: menG (GCM10017557_48350).
* 4-Hydroxybenzoate + all-trans-Polyprenyl diphosphate <=> 4-Hydroxy-3-polyprenylbenzoate. all-trans-Polyprenyl diphosphate + 4-Hydroxybenzoate <=> 4-Hydroxy-3-polyprenylbenzoate + Diphosphate (R05000, EC 2.5.1.39). Catalysed by 4-hydroxybenzoate polyprenyltransferase: ubiA (GCM10017557_47780).
* 4-Hydroxy-3-polyprenylbenzoate <=> 2-Polyprenylphenol. 2-Polyprenylphenol + CO2 <=> 4-Hydroxy-3-polyprenylbenzoate (R04985, EC 4.1.1.98). Catalysed by 4-hydroxy-3-polyprenylbenzoate decarboxylase: GCM10017557_47770; flavin prenyltransferase: ubiX.
* 2-Methoxy-6-all-trans-polyprenyl-1,4-benzoquinol <=> 5-Methoxy-2-methyl-3-(all-trans-polyprenyl)benzene-1,4-diol. S-Adenosyl-L-methionine + 2-Methoxy-6-all-trans-polyprenyl-1,4-benzoquinol <=> S-Adenosyl-L-homocysteine + 5-Methoxy-2-methyl-3-(all-trans-polyprenyl)benzene-1,4-diol (R09737, EC 2.1.1.201). Catalysed by demethylmenaquinone methyltransferase / 2-methoxy-6-polyprenyl-1,4-benzoquinol methylase: menG.
* 5-Methoxy-2-methyl-3-(all-trans-polyprenyl)benzene-1,4-diol <=> 3-Demethylubiquinol. 5-Methoxy-2-methyl-3-(all-trans-polyprenyl)benzene-1,4-diol + Reduced acceptor + Oxygen <=> 3-Demethylubiquinol + Acceptor + H2O (R12067, EC 1.14.99.60). Catalysed by 3-demethoxyubiquinol 3-hydroxylase: GCM10017557_11140.
* UDP-glucose <=> UDP-glucuronate. UDP-glucose + H2O + 2 NAD+ <=> UDP-glucuronate + 2 NADH + 2 H+ (R00286, EC 1.1.1.22). Catalysed by UDPglucose 6-dehydrogenase: GCM10017557_49640, GCM10017557_50020.
* Xylitol <=> D-Xylulose. Xylitol + NAD+ <=> D-Xylulose + NADH + H+ (R01896, EC 1.1.1.14). Catalysed by L-iditol 2-dehydrogenase: GCM10017557_00560.
* D-Xylulose <=> D-Xylulose 5-phosphate. ATP + D-Xylulose <=> ADP + D-Xylulose 5-phosphate (R01639, EC 2.7.1.17). Catalysed by xylulokinase: GCM10017557_56780, xylB (GCM10017557_72810).
* (GlcA)2 (GlcNAc)2 (S)2 <=> (GlcA)2 (GlcNAc)1 (S)2. G13038 + H2O <=> G13039 + N-Acetyl-D-glucosamine (R07816, EC 3.2.1.50). Catalysed by alpha-N-acetylglucosaminidase: GCM10017557_76760.
* (Z)-But-2-ene-1,2,3-tricarboxylate <=> (2S,3R)-3-Hydroxybutane-1,2,3-tricarboxylate. (2S,3R)-3-Hydroxybutane-1,2,3-tricarboxylate <=> (Z)-But-2-ene-1,2,3-tricarboxylate + H2O (R04425, EC 4.2.1.99). Catalysed by aconitate hydratase A / 2-methylisocitrate dehydratase: GCM10017557_18490.
* Isopenicillin N <=> Penicillin N (R04147, EC 5.1.1.17). Catalysed by isopenicillin-N epimerase: nifS (GCM10017557_05590).
* Oxaloacetate <=> L-Aspartate. L-Aspartate + 2-Oxoglutarate <=> Oxaloacetate + L-Glutamate (R00355, EC 2.6.1.1). Catalysed by aspartate aminotransferase: GCM10017557_49010.
* Pyruvate <=> L-Alanine. L-Alanine + 2-Oxoglutarate <=> Pyruvate + L-Glutamate (R00258, EC 2.6.1.2). Catalysed by alanine-synthesizing transaminase: GCM10017557_15580, GCM10017557_29020.
* (6Z,9Z,12Z,15Z,18Z,21Z)-Tetracosahexaenoyl-CoA => (2E,6Z,9Z,12Z,15Z,18Z,21Z)-Tetracosaheptaenoyl-CoA. (6Z,9Z,12Z,15Z,18Z,21Z)-Tetracosahexaenoyl-CoA + Oxygen <=> (2E,6Z,9Z,12Z,15Z,18Z,21Z)-Tetracosaheptaenoyl-CoA + Hydrogen peroxide (R07934, EC 1.3.3.6). Catalysed by acyl-CoA oxidase: GCM10017557_33380.
* (6Z,9Z,12Z,15Z,18Z)-Tetracosapentaenoyl-CoA => (2E,6Z,9Z,12Z,15Z,18Z)-Tetracosahexaenoyl-CoA. (6Z,9Z,12Z,15Z,18Z)-Tetracosapentaenoyl-CoA + Oxygen <=> (2E,6Z,9Z,12Z,15Z,18Z)-Tetracosahexaenoyl-CoA + Hydrogen peroxide (R07950, EC 1.3.3.6). Catalysed by acyl-CoA oxidase: GCM10017557_33380.
* Anthraniloyl-CoA <=> 2-Methylquinolin-4-ol. Anthraniloyl-CoA + 2 Malonyl-CoA <=> 2-Methylquinolin-4-ol + 3 CO2 + 3 CoA (R12049, EC 2.3.1.-). Catalysed by acyl carrier protein: GCM10017557_02750, GCM10017557_04950, acpP (GCM10017557_57530).
* Indoleglycerol phosphate <=> Indole. Indoleglycerol phosphate <=> Indole + D-Glyceraldehyde 3-phosphate (R02340, EC 4.2.1.20). Catalysed by tryptophan synthase alpha chain: trpA; tryptophan synthase beta chain: trpB.
* Acetate <=> Acetyl-CoA. ATP + Acetate + CoA <=> AMP + Diphosphate + Acetyl-CoA (R00235, EC 6.2.1.1). Catalysed by acetyl-CoA synthetase: GCM10017557_15740, acsA (GCM10017557_45490).
* L-Gulonate <=> L-Gulono-1,4-lactone. L-Gulono-1,4-lactone + H2O <=> L-Gulonate (R02933, EC 3.1.1.17). Catalysed by gluconolactonase: GCM10017557_05460.
* 2-Amino-3-carboxymuconate semialdehyde <=> 2-Aminomuconate semialdehyde. 2-Amino-3-carboxymuconate semialdehyde <=> 2-Aminomuconate semialdehyde + CO2 (R04323, EC 4.1.1.45). Catalysed by aminocarboxymuconate-semialdehyde decarboxylase: GCM10017557_59120.
* 5,10-Methylenetetrahydrofolate <=> 5-Methyltetrahydrofolate. 5-Methyltetrahydrofolate + NAD+ <=> 5,10-Methylenetetrahydrofolate + NADH + H+ (R07168, EC 1.5.1.54). Catalysed by methylenetetrahydrofolate reductase (NADH): GCM10017557_60930.
* 2-Oxo-3-hydroxy-4-phosphobutanoate <=> O-Phospho-4-hydroxy-L-threonine. O-Phospho-4-hydroxy-L-threonine + 2-Oxoglutarate <=> 2-Oxo-3-hydroxy-4-phosphobutanoate + L-Glutamate (R05085, EC 2.6.1.52). Catalysed by phosphoserine aminotransferase: serC.
* Pyridoxine phosphate <=> Pyridoxal phosphate. Pyridoxine phosphate + Oxygen <=> Hydrogen peroxide + Pyridoxal phosphate (R00278, EC 1.4.3.5). Catalysed by pyridoxamine 5'-phosphate oxidase: GCM10017557_36190, pdxH (GCM10017557_36710).
* L-4-Hydroxyphenylglycine + L-Arginine + L-Serine <=> Nocardicin G. 5 ATP + 3 L-4-Hydroxyphenylglycine + L-Arginine + L-Serine + H2O <=> 5 AMP + 5 Diphosphate + Nocardicin G + L-4-Hydroxyphenylglycyl-L-arginine (R10880). Catalysed by MbtH protein: mbtH (GCM10017557_10650), GCM10017557_15500.
* D-Galactonate <=> 2-Dehydro-3-deoxy-D-galactonate. D-Galactonate <=> 2-Dehydro-3-deoxy-D-galactonate + H2O (R03033, EC 4.2.1.6). Catalysed by galactonate dehydratase: GCM10017557_57420.
* Thiamin monophosphate <=> Thiamine. Thiamin monophosphate + H2O <=> Thiamine + Orthophosphate (R02135, EC 3.1.3.100). Catalysed by ribosome biogenesis GTPase / thiamine phosphate phosphatase: rsgA (GCM10017557_16320), rsgA (GCM10017557_26860).
* 2-trans,6-trans-Farnesal <=> Farnesoic acid. 2-trans,6-trans-Farnesal + NAD+ + H2O <=> Farnesoic acid + NADH + H+ (R08146, EC 1.2.1.3). Catalysed by aldehyde dehydrogenase (NAD+): GCM10017557_00500, GCM10017557_29770, GCM10017557_46320, GCM10017557_58430, GCM10017557_65640.
* (S)-Malate <=> Glyoxylate. (S)-Malate + CoA <=> Acetyl-CoA + H2O + Glyoxylate (R00472, EC 2.3.3.9). Catalysed by malate synthase: aceB (GCM10017557_14950).
* L-Arginine + D-Glyceraldehyde 3-phosphate <=> L-N2-(2-Carboxyethyl)arginine. D-Glyceraldehyde 3-phosphate + L-Arginine <=> L-N2-(2-Carboxyethyl)arginine + Orthophosphate (R05465, EC 2.5.1.66). Catalysed by N2-(2-carboxyethyl)arginine synthase: GCM10017557_20580.
* L-N2-(2-Carboxyethyl)arginine <=> Deoxyguanidinoproclavaminic acid. L-N2-(2-Carboxyethyl)arginine + ATP <=> Deoxyguanidinoproclavaminic acid + AMP + Diphosphate (R05467, EC 6.3.3.4). Catalysed by (carboxyethyl)arginine beta-lactam-synthase: asnB (GCM10017557_20590).
* Maleic acid <=> Fumarate (R01087, EC 5.2.1.1). Catalysed by maleate isomerase: maiA (GCM10017557_09700), GCM10017557_52570.
* L-Threonine <=> 2-Oxobutanoate. L-Threonine <=> 2-Oxobutanoate + Ammonia (R00996, EC 4.3.1.19). Catalysed by threonine dehydratase: GCM10017557_29260.
* (Gal)1 (GlcNAc)2 (S)1 <=> (Gal)1 (GlcNAc)1 (S)1. G13074 + H2O <=> G01391 + N-Acetyl-D-glucosamine (R07809, EC 3.2.1.52). Catalysed by hexosaminidase: GCM10017557_30280, GCM10017557_51350, GCM10017557_52920, GCM10017557_78430.
* (Gal)1 (GlcNAc)2 (S)2 <=> (Gal)1 (GlcNAc)1 (S)1. G13073 + H2O <=> G01391 + N-Acetyl-D-glucosamine 6-sulfate (R07810, EC 3.2.1.52). Catalysed by hexosaminidase: GCM10017557_30280, GCM10017557_51350, GCM10017557_52920, GCM10017557_78430.
* gamma-L-Glutamyl-L-propargylglycine <=> L-gamma-Glutamyl-(3R)-L-beta-ethynylserine. gamma-L-Glutamyl-L-propargylglycine + 2-Oxoglutarate + Oxygen <=> L-gamma-Glutamyl-(3R)-L-beta-ethynylserine + Succinate + CO2 (R12411, EC 1.14.11.-). Catalysed by L-gamma-glutamyl-L-propargylglycine hydroxylase: GCM10017557_20670.
* N-Acetyl-D-mannosamine 6-phosphate <=> N-Acetylneuraminate 9-phosphate. N-Acetylneuraminate 9-phosphate + Orthophosphate <=> N-Acetyl-D-mannosamine 6-phosphate + Phosphoenolpyruvate + H2O (R04435, EC 2.5.1.56). Catalysed by N-acetylneuraminate synthase: GCM10017557_30090.
* Very-long-chain acyl-CoA <=> Very-long-chain alpha-carboxyacyl-CoA. ATP + Very-long-chain acyl-CoA + HCO3- <=> ADP + Orthophosphate + Very-long-chain alpha-carboxyacyl-CoA (R13256, EC 6.4.1.-). Catalysed by acetyl-CoA/propionyl-CoA/long-chain acyl-CoA carboxylase, biotin carboxylase, biotin carboxyl carrier protein: GCM10017557_29670; propionyl-CoA/long-chain acyl-CoA carboxylase carboxyl transferase subunit: GCM10017557_29610; acyl-CoA carboxylase epsilon subunit: GCM10017557_29620.
* (2R)-3-Sulfolactate <=> 3-Sulfopyruvate. (2R)-3-Sulfolactate + NAD+ <=> 3-Sulfopyruvate + NADH + H+ (R07136, EC 1.1.1.37). Catalysed by malate dehydrogenase: mdh.
* Propanoyl-CoA <=> Propenoyl-CoA. Propanoyl-CoA + Oxygen <=> Propenoyl-CoA + Hydrogen peroxide (R12356, EC 1.3.3.6). Catalysed by acyl-CoA oxidase: GCM10017557_33380.
* 3-Oxopropanoate <=> Acetyl-CoA. 3-Oxopropanoate + CoA + NAD+ <=> Acetyl-CoA + CO2 + NADH + H+ (R00705, EC 1.2.1.18, 1.2.1.27). Catalysed by malonate-semialdehyde dehydrogenase (acetylating) / methylmalonate-semialdehyde dehydrogenase: GCM10017557_70660, GCM10017557_71660.
* 3-Oxopropanoate <=> Acetyl-CoA. 3-Oxopropanoate + CoA + NADP+ <=> Acetyl-CoA + CO2 + NADPH + H+ (R00706, EC 1.2.1.18). Catalysed by malonate-semialdehyde dehydrogenase (acetylating) / methylmalonate-semialdehyde dehydrogenase: GCM10017557_70660, GCM10017557_71660.
* Palmitoyl-CoA <=> 3-Dehydrosphinganine. Palmitoyl-CoA + L-Serine <=> 3-Dehydrosphinganine + CoA + CO2 (R01281, EC 2.3.1.50). Catalysed by serine palmitoyltransferase: GCM10017557_77520.
* (S)-DNPA <=> 6-Deoxydihydrokalafungin (R06695). Catalysed by enoyl reductase: GCM10017557_51030, GCM10017557_51070.
* Reduced FMN <=> FMN. Reduced FMN + NAD+ <=> FMN + NADH + H+ (R05705, EC 1.5.1.-). Catalysed by flavin reductase ActVB: GCM10017557_73680.
* 5-Carboxymethyl-2-hydroxymuconate <=> 5-Carboxy-2-oxohept-3-enedioate (R04379, EC 5.3.3.10). Catalysed by 5-carboxymethyl-2-hydroxymuconate isomerase: GCM10017557_59840.
* Acetoacetate <=> (R)-3-Hydroxybutanoate. (R)-3-Hydroxybutanoate + NAD+ <=> Acetoacetate + NADH + H+ (R01361, EC 1.1.1.30). Catalysed by 3-hydroxybutyrate dehydrogenase: GCM10017557_75370.
* dTDP-4-oxo-2,6-dideoxy-D-allose <=> dTDP-4-oxo-2,6-dideoxy-L-mannose (R06433, EC 5.1.3.-). Catalysed by 5-epimerase: rfbC.
* 3-Aminopropanal <=> beta-Alanine. 3-Aminopropanal + NAD+ + H2O <=> beta-Alanine + NADH + H+ (R00904, EC 1.2.1.3). Catalysed by aldehyde dehydrogenase (NAD+): GCM10017557_00500, GCM10017557_29770, GCM10017557_46320, GCM10017557_58430, GCM10017557_65640.
* L-Aspartate <=> (2S)-2-Nitrobutanedioate. L-Aspartate + 3 NADPH + 3 H+ + 3 Oxygen <=> (2S)-2-Nitrobutanedioate + 3 NADP+ + 4 H2O (R12907, EC 1.14.13.248). Catalysed by L-aspartate N-monooxygenase (nitrosuccinate-forming): GCM10017557_24320, GCM10017557_58080.
* (2S)-2-Nitrobutanedioate <=> Nitrite. (2S)-2-Nitrobutanedioate <=> Fumarate + Nitrite (R12947, EC 4.3.99.5). Catalysed by nitrosuccinate lyase: GCM10017557_24330.
* 8-Amino-7-(carboxyamino)nonanoate <=> Dethiobiotin. 8-Amino-7-(carboxyamino)nonanoate + ATP <=> Dethiobiotin + ADP + Orthophosphate (R12934, EC 6.3.3.3). Catalysed by dethiobiotin synthetase: bioD.
* D-Glucose 1-phosphate <=> CDP-glucose. CTP + D-Glucose 1-phosphate <=> Diphosphate + CDP-glucose (R00956, EC 2.7.7.33). Catalysed by glucose-1-phosphate cytidylyltransferase: GCM10017557_19620.
* UDP-N-acetyl-alpha-D-glucosamine <=> UDP-N-acetyl-2-amino-2-deoxy-D-glucuronate. UDP-N-acetyl-alpha-D-glucosamine + 2 NAD+ + H2O <=> UDP-N-acetyl-2-amino-2-deoxy-D-glucuronate + 2 NADH + 2 H+ (R00421, EC 1.1.1.136). Catalysed by UDP-N-acetyl-D-glucosamine dehydrogenase: GCM10017557_31520.
* Decaprenol phosphate + UDP-N-acetyl-D-glucosamine <=> GlcNAc-pyrophosphoryldecaprenol. UDP-N-acetyl-D-glucosamine + Decaprenol phosphate <=> UMP + GlcNAc-pyrophosphoryldecaprenol (R12075, EC 2.7.8.35). Catalysed by UDP-GlcNAc:undecaprenyl-phosphate/decaprenyl-phosphate GlcNAc-1-phosphate transferase: GCM10017557_25530.
* S-Adenosyl-L-homocysteine <=> L-Homocysteine. S-Adenosyl-L-homocysteine + H2O <=> Adenosine + L-Homocysteine (R00192, EC 3.13.2.1). Catalysed by adenosylhomocysteinase: ahcY (GCM10017557_50320).
* 1D-myo-Inositol 3-phosphate <=> myo-Inositol. 1D-myo-Inositol 3-phosphate + H2O <=> myo-Inositol + Orthophosphate (R01187, EC 3.1.3.25). Catalysed by myo-inositol-1(or 4)-monophosphatase: suhB (GCM10017557_08210), suhB (GCM10017557_20290).
* L-Arginine <=> Agmatine. L-Arginine <=> Agmatine + CO2 (R00566, EC 4.1.1.19). Catalysed by arginine decarboxylase: GCM10017557_77020.
* L-Tyrosine <=> 3,4-Dihydroxy-L-phenylalanine. L-Tyrosine + Oxygen <=> 3,4-Dihydroxy-L-phenylalanine + H2O (R00731, EC 1.14.18.1). Catalysed by tyrosinase: GCM10017557_54060.
* 2-Oxo-2,3-dihydrofuran-5-acetate <=> 3-Oxoadipate. 2-Oxo-2,3-dihydrofuran-5-acetate + H2O <=> 3-Oxoadipate (R02991, EC 3.1.1.24). Catalysed by 3-oxoadipate enol-lactonase: pcaD (GCM10017557_08040); 3-oxoadipate enol-lactonase / 4-carboxymuconolactone decarboxylase: GCM10017557_12080, GCM10017557_14770.
* 1-Acyl-sn-glycerol 3-phosphate <=> Phosphatidate. Phosphatidate + CoA <=> 1-Acyl-sn-glycerol 3-phosphate + Acyl-CoA (R02241, EC 2.3.1.51). Catalysed by 1-acyl-sn-glycerol-3-phosphate acyltransferase: GCM10017557_60760, GCM10017557_65030, GCM10017557_67560, GCM10017557_71880.
* 2-Hydroxy-5-methyl-1-naphthoate <=> 2,7-Dihydroxy-5-methyl-1-naphthoate. 2-Hydroxy-5-methyl-1-naphthoate + 2 Reduced ferredoxin + 2 H+ + Oxygen <=> 2,7-Dihydroxy-5-methyl-1-naphthoate + 2 Oxidized ferredoxin + H2O (R10796, EC 1.14.15.31). Catalysed by 2-hydroxy-5-methyl-1-naphthoate 7-hydroxylase: GCM10017557_33360, GCM10017557_56600.
* dTDP-3-oxo-4,6-dideoxy-D-glucose <=> dTDP-3-amino-3,4,6-trideoxy-D-glucose. dTDP-3-oxo-4,6-dideoxy-D-glucose + L-Glutamate <=> dTDP-3-amino-3,4,6-trideoxy-D-glucose + 2-Oxoglutarate (R06426, EC 2.6.1.106). Catalysed by dTDP-3-amino-2,3,6-trideoxy-4-keto-D-glucose/dTDP-3-amino-3,4,6-trideoxy-alpha-D-glucose/dTDP-2,6-dideoxy-D-kanosamine transaminase: GCM10017557_01770.
* dTDP-3-oxo-2,6-dideoxy-D-glucose <=> dTDP-2,6-dideoxy-D-kanosamine (R08928). Catalysed by dTDP-3-amino-2,3,6-trideoxy-4-keto-D-glucose/dTDP-3-amino-3,4,6-trideoxy-alpha-D-glucose/dTDP-2,6-dideoxy-D-kanosamine transaminase: GCM10017557_01770.
* cis-4-Hydroxy-D-proline <=> 1-Pyrroline-4-hydroxy-2-carboxylate. cis-4-Hydroxy-D-proline + Acceptor <=> 1-Pyrroline-4-hydroxy-2-carboxylate + Reduced acceptor (R11428, EC 1.5.99.-). Catalysed by D-hydroxyproline dehydrogenase subunit beta: GCM10017557_14140; D-hydroxyproline dehydrogenase subunit alpha: GCM10017557_14120.
* 1-Pyrroline-4-hydroxy-2-carboxylate <=> 2,5-Dioxopentanoate. 1-Pyrroline-4-hydroxy-2-carboxylate + H2O <=> 2,5-Dioxopentanoate + Ammonia (R02280, EC 3.5.4.22). Catalysed by 1-pyrroline-4-hydroxy-2-carboxylate deaminase: GCM10017557_14110.
* 2,5-Dioxopentanoate <=> 2-Oxoglutarate. 2,5-Dioxopentanoate + NADP+ + H2O <=> 2-Oxoglutarate + NADPH + H+ (R00264, EC 1.2.1.3). Catalysed by aldehyde dehydrogenase (NAD+): GCM10017557_00500, GCM10017557_29770, GCM10017557_46320, GCM10017557_58430, GCM10017557_65640.
* Prephenate <=> 3-(4-Hydroxyphenyl)pyruvate. Prephenate + NAD+ <=> 3-(4-Hydroxyphenyl)pyruvate + CO2 + NADH + H+ (R01728, EC 1.3.1.12). Catalysed by prephenate dehydrogenase: GCM10017557_65010.
* Pectin <=> Pectate. Pectin + n H2O <=> n Methanol + Pectate (R02362, EC 3.1.1.11). Catalysed by pectinesterase: GCM10017557_63790.
* Phthalate <=> cis-4,5-Dihydroxycyclohexa-1(6),2-diene-1,2-dicarboxylate. Phthalate + Oxygen + NADH + H+ <=> cis-4,5-Dihydroxycyclohexa-1(6),2-diene-1,2-dicarboxylate + NAD+ (R03630, EC 1.14.12.7). Catalysed by phthalate 4,5-dioxygenase: GCM10017557_02470.
* 4,5-Dihydroxyphthalate <=> 3,4-Dihydroxybenzoate. 4,5-Dihydroxyphthalate <=> 3,4-Dihydroxybenzoate + CO2 (R01635, EC 4.1.1.55). Catalysed by 4,5-dihydroxyphthalate decarboxylase: GCM10017557_73370, GCM10017557_73390, GCM10017557_73400.
* L-Arogenate <=> L-Phenylalanine. L-Arogenate <=> L-Phenylalanine + H2O + CO2 (R00691, EC 4.2.1.51). Catalysed by prephenate dehydratase: GCM10017557_41140.
* N-Acetyl-D-mannosamine <=> N-Acetylneuraminate. N-Acetylneuraminate + Orthophosphate <=> N-Acetyl-D-mannosamine + Phosphoenolpyruvate + H2O (R01804, EC 2.5.1.56). Catalysed by N-acetylneuraminate synthase: GCM10017557_30090.
* L-Glutamate 5-semialdehyde <=> L-Glutamate. L-Glutamate 5-semialdehyde + NADP+ + H2O <=> L-Glutamate + NADPH + H+ (R13148, EC 1.2.1.88). Catalysed by 1-pyrroline-5-carboxylate dehydrogenase: pruA (GCM10017557_23530).
* O-Acetyl-L-serine + Hydrogen sulfide <=> L-Cysteine. O-Acetyl-L-serine + Hydrogen sulfide <=> L-Cysteine + Acetate (R00897, EC 2.5.1.47). Catalysed by cysteine synthase: GCM10017557_75220.
* Hexadecanoic acid <=> Palmitoyl-CoA. ATP + Hexadecanoic acid + CoA <=> AMP + Palmitoyl-CoA + Diphosphate (R01280, EC 6.2.1.3). Catalysed by long-chain-fatty-acid---CoA ligase: GCM10017557_04920, GCM10017557_13540, GCM10017557_47900, GCM10017557_55780, GCM10017557_60670, GCM10017557_65810, GCM10017557_73910, GCM10017557_76060, GCM10017557_77220.
* Ubiquinone + NADH + H+ => Ubiquinol + NAD+. Ubiquinone + NADH + H+ + 4 H+ <=> Ubiquinol + NAD+ + 4 H+ (R11945, EC 7.1.1.2). Catalysed by NADH-quinone oxidoreductase subunit A: nuoA (GCM10017557_48400), GCM10017557_48740; NADH-quinone oxidoreductase subunit B: nuoB1 (GCM10017557_48410), nuoB2 (GCM10017557_48750); NADH-quinone oxidoreductase subunit C: nuoC (GCM10017557_48420); NADH-quinone oxidoreductase subunit D: nuoD1 (GCM10017557_46630), nuoD2 (GCM10017557_48430); NADH-quinone oxidoreductase subunit E: GCM10017557_48440; NADH-quinone oxidoreductase subunit F: GCM10017557_13470, nuoF (GCM10017557_48450); NADH-quinone oxidoreductase subunit G: nuoG (GCM10017557_48460); NADH-quinone oxidoreductase subunit H: nuoH (GCM10017557_48470), nuoH (GCM10017557_48770); NADH-quinone oxidoreductase subunit I: nuoI1 (GCM10017557_48480), nuoI2 (GCM10017557_48780); NADH-quinone oxidoreductase subunit J: GCM10017557_48490, GCM10017557_48790; NADH-quinone oxidoreductase subunit K: nuoK2 (GCM10017557_48500), nuoK1 (GCM10017557_48800); NADH-quinone oxidoreductase subunit L: nuoL (GCM10017557_48510), GCM10017557_48810; NADH-quinone oxidoreductase subunit M: GCM10017557_48520, GCM10017557_48820; NADH-quinone oxidoreductase subunit N: nuoN (GCM10017557_48530), nuoN (GCM10017557_48830).
* D-Ribose 5-phosphate <=> 5-Phospho-alpha-D-ribose 1-diphosphate. ATP + D-Ribose 5-phosphate <=> AMP + 5-Phospho-alpha-D-ribose 1-diphosphate (R01049, EC 2.7.6.1). Catalysed by ribose-phosphate pyrophosphokinase: prs (GCM10017557_32460).
* D-Ribose 5-phosphate + D-Glyceraldehyde 3-phosphate + L-Glutamine <=> Pyridoxal phosphate. D-Ribose 5-phosphate + D-Glyceraldehyde 3-phosphate + L-Glutamine <=> Pyridoxal phosphate + L-Glutamate + 3 H2O + Orthophosphate (R10089, EC 4.3.3.6). Catalysed by pyridoxal 5'-phosphate synthase pdxS subunit: pdxS (GCM10017557_68030); pyridoxal 5'-phosphate synthase pdxT subunit: pdxT (GCM10017557_68040).
* 2-Oxoadipate <=> Glutaryl-CoA. 2-Oxoadipate + CoA + NAD+ <=> Glutaryl-CoA + CO2 + NADH + H+ (R01933, EC 1.2.1.-). Catalysed by dihydrolipoyl dehydrogenase: GCM10017557_60220.
* 3-Dehydroshikimate <=> 3,4-Dihydroxybenzoate. 3-Dehydroshikimate <=> 3,4-Dihydroxybenzoate + H2O (R01627, EC 4.2.1.118). Catalysed by 3-dehydroshikimate dehydratase: GCM10017557_12740.
* Malonyl-[acyl-carrier protein] + Hexadecanoyl-[acp] <=> 3-Oxostearoyl-[acp]. Hexadecanoyl-[acp] + Malonyl-[acyl-carrier protein] <=> 3-Oxostearoyl-[acp] + Acyl-carrier protein + CO2 (R07762, EC 2.3.1.179). Catalysed by 3-oxoacyl-[acyl-carrier-protein] synthase II: GCM10017557_25830, GCM10017557_57520.

Name of this pathway: Metabolic pathways - Streptomyces aurantiacus
KEGG pathway sgm01100
